Aminobenzoate degradation - Enterococcus sp. CR-Ec1
KEGG pathway eni00627
Organism: Enterococcus sp. CR-Ec1 (Prokaryotes > Bacteria > Bacilli > Enterococcus)
Projected from a reference pathway through KEGG orthologs, so not all of it need apply to this organism.
Only part of this genome's gene assignments is listed here.
Class: Metabolism > Xenobiotics biodegradation and metabolism

Reactions:
Benzamide => Benzoate. Benzamide + H2O <=> Benzoate + Ammonia (R05590, EC 3.5.1.4). Catalysed by amidase: CXM95_13745.
